(R)-cysteate degradation in an organism or community that the file does not name
Subsystem of SRR22360818_bin.16 (ParkinsonLab/Chicken_microbiome), a genome-scale metabolic model of an organism or community that the file does not name. It holds 7 reactions and 1 gene.

1. L-Aspartate:2-oxoglutarate aminotransferase (rxn00260_c0), EC 2.6.1.1
   2-Oxoglutarate + L-Aspartate ⇌ L-Glutamate + Oxaloacetate  (cytosol)
   Genes: k141_53393_15073_16215
   KEGG R00355; MetaNetX MNXR96079

2. L-Phenylalanine:2-oxoglutarate aminotransferase (rxn00493_c0), EC 2.6.1.1, 2.6.1.57, 2.6.1.27
   2-Oxoglutarate + L-Phenylalanine ⇌ L-Glutamate + Phenylpyruvate  (cytosol)
   Genes: k141_53393_15073_16215
   MetaNetX MNXR102631

3. L-Tyrosine:2-oxoglutarate aminotransferase (rxn00527_c0), EC 2.6.1.1
   2-Oxoglutarate + L-Tyrosine ⇌ L-Glutamate + p-hydroxyphenylpyruvate  (cytosol)
   Genes: k141_53393_15073_16215
   KEGG R00734; MetaNetX MNXR105000

4. L-Cysteine:2-oxoglutarate aminotransferase (rxn00647_c0), EC 2.6.1.1
   2-Oxoglutarate + L-Cysteine ⇌ L-Glutamate + Mercaptopyruvate  (cytosol)
   Genes: k141_53393_15073_16215
   KEGG R00895, R00896; MetaNetX MNXR96990

5. L-Cysteate:2-oxoglutarate aminotransferase (rxn01757_c0), EC 2.6.1.1
   2-Oxoglutarate + L-Cysteate ⇌ L-Glutamate + 3-Sulfopyruvate  (cytosol)
   Genes: k141_53393_15073_16215
   KEGG R02433; MetaNetX MNXR95161

6. 3-Sulfino-L-alanine:2-oxoglutarate aminotransferase (rxn01906_c0), EC 2.6.1.1
   2-Oxoglutarate + 3-Sulfinoalanine ⇌ L-Glutamate + 3-Sulfinopyruvate  (cytosol)
   Genes: k141_53393_15073_16215
   KEGG R02619; MetaNetX MNXR107620

7. L-erythro-4-Hydroxyglutamate:2-oxoglutarate aminotransferase (rxn15507_c0), EC 2.6.1.1
   2-Oxoglutarate + (2S,4R)-2-amino-4-hydroxypentanedioate ⇌ L-Glutamate + (2R)-2-hydroxy-4-oxopentanedioate  (cytosol)
   Genes: k141_53393_15073_16215